One subsystem of FNED7-bin-7 (celawson87/reverseEcology), a genome-scale metabolic model of an organism or community that the file does not name: 3 reactions and 1 gene.
The model file names no subsystems; reactions are grouped by the subsystem or pathway that their identifiers have in BiGG, VMH, KEGG or MetaCyc, so a group may be only a fragment of its pathway.

1. 4-hydroxy-5-phenyltetrahydro-1,3-oxazin-2-one:NAD+ oxidoreductase, EC 1.1.1.1
   NAD + 4-Hydroxy-5-phenyltetrahydro-1,3-oxazin-2-one ⇌ NADH + H+ + 5-Phenyl-1,3-oxazinane-2,4-dione  (cytosol)
   Genes: FNED7-bin-7_CDS_427

2. alcophosphamide:NAD+ oxidoreductase, EC 1.1.1.1
   NADH + H+ + Aldophosphamide ⇌ NAD + Alcophosphamide  (cytosol)
   Genes: FNED7-bin-7_CDS_427

3. 2-phenyl-1,3-propanediol monocarbamate:NAD+ oxidoreductase, EC 1.1.1.1
   NAD + 2-Phenyl-1,3-propanediol monocarbamate ⇌ NADH + H+ + 3-Carbamoyl-2-phenylpropionaldehyde  (cytosol)
   Genes: FNED7-bin-7_CDS_427

Subsystem: Drug metabolism - cytochrome P450